EMBL GEMs Kurthia senegalensis type strain JC8E: Alanine and Aspartate Metabolism
Organism: Kurthia senegalensis type strain JC8E
6 reactions and 7 genes.
The model file names no subsystems; reactions are grouped by the subsystem or pathway that their identifiers have in BiGG, VMH, KEGG or MetaCyc, so a group may be only a fragment of its pathway.

reaction | equation | compartment | EC | gene rule | PMID
ALAR: Alanine racemase | L-Alanine <-> D-Alanine | cytosol | 5.1.1.1 | WP_010307244.1 | -
ALATA_L: L-alanine transaminase | 2-Oxoglutarate + L-Alanine <-> L-Glutamate + Pyruvate | cytosol | 2.6.1.2 | WP_010306208.1 or WP_026022469.1 | -
ASPTA: Aspartate transaminase | 2-Oxoglutarate + L-Aspartate <-> L-Glutamate + Oxaloacetate | cytosol | 2.6.1.1 | WP_010300662.1 or WP_026022469.1 | -
ASPTA6: E L-alanine-alpha-keto acid aminotransferase | L-Alanine + Oxaloacetate <-> L-Aspartate + Pyruvate | cytosol | 2.6.1.12 | WP_010307035.1 | -
ASPT: L-aspartase | L-Aspartate -> Fumarate + Ammonium | cytosol | 4.3.1.1 | WP_010306078.1 | -
ASNN: L-asparaginase | L-Asparagine + H2O -> L-Aspartate + Ammonium | cytosol | 3.5.1.38 | WP_010301126.1 | -

Genes: WP_010307244.1, WP_010306208.1, WP_026022469.1, WP_010301126.1, WP_010306078.1, WP_010300662.1, WP_010307035.1